Path2Models BMID000000141585: Retinol metabolism
Organism: Corynebacterium pseudotuberculosis 316
2 reactions and 1 gene.
The model assigns no subsystems; reactions are grouped by the KEGG pathway of their KEGG reaction, so a group may be only a fragment of its pathway. Arrows are two-way because the pipeline did not curate directions.

reaction | equation | compartment | EC | gene rule | PMID
retinol:NAD+ oxidoreductase | H(+) + NADH(2-) + retinal ⇌ all-trans-retinol + NAD(+) | intracellular | 1.1.1.1, 1.1.1.105 | Cp316_1947 | -
retinol: NADP+ oxidoreductase | H(+) + retinal + NADPH ⇌ all-trans-retinol + NADP(+) | intracellular | 1.1.1.-, 1.1.1.105, 1.1.1.300 | Cp316_1947 | -